Reactions with no subsystem in Succinatimonas hippei (metagenomic species pangenome msp_1276) (part 2 of 3)
Subsystem of Gut microbiome atlas model msp_1276, a genome-scale metabolic model of Succinatimonas hippei (metagenomic species pangenome msp_1276). It holds 475 reactions.

reaction | equation | compartment | EC | gene rule | PMID
rxn10003: phosphopantothenate-cysteine ligase | CTP + L-Cysteine + 4-phosphopantothenate -> Phosphate + H+ + CDP + (R)-4'-Phosphopantothenoyl-L-cysteine | cytosol | 6.3.2.5 | - | -
rxn00558: D-Glucose-6-phosphate ketol-isomerase | D-glucose-6-phosphate <-> D-fructose-6-phosphate | cytosol | 5.3.1.9 | - | -
rxn00585: trans-1,2-dihydrobenzene-1,2-diol:NADP+ oxidoreductase | NADP + trans-1,2-Dihydrobenzene-1,2-diol -> NADPH + H+ + Catechol | cytosol | 1.3.1.20 | - | -
rxn00608: 6-Phospho-beta-D-glucosyl-(1,4)-D-gluxose glucohydrolase | H2O + cellobiose 6-phoshate -> D-Glucose + D-glucose-6-phosphate | cytosol | 3.2.1.86 | - | -
rxn08129: Amylomaltase (maltohexaose) | Maltose + Maltohexaose <-> D-Glucose + Maltoheptaose | cytosol | 2.4.1.25 | - | -
rxn09502: Glucokinase | ATP + D-Glucose -> ADP + beta-D-Glucose 6-phosphate | cytosol | 2.7.1.2 | - | -
rxn00622: Glycerophosphodiester glycerophosphohydrolase | H2O + Glycerophosphodiester -> Alcohol + Glycerol-3-phosphate | cytosol | 3.1.4.46 | - | -
rxn12013: thiol-containing-reductant:hydroperoxide oxidoreductase | H2O + Alcohol + R-S-S-R -> 2 RSH + ROOH | cytosol | 1.11.1.15 | - | -
rxn07199: thiol-containing-reductant:hydroperoxide oxidoreductase | 2 RSH + ROOH <-> H2O + ROH + R-S-S-R | cytosol | 1.11.1.15 | - | -
rxn08546: glycerol-3-phosphate acyltransferase (C12:0) | Glycerol-3-phosphate + Dodecanoyl-ACP -> ACP + 1-dodecanoyl-sn-glycerol 3-phosphate | cytosol | 2.3.1.15 | - | -
rxn05457: tetradecanoyl-ACP:[acyl-carrier-protein] transferase | CoA + Myristoyl-ACP <-> Myristoyl-CoA + ACP | cytosol | 2.3.1.1 | - | -
rxn10203: myristoyl-glycerol-3-phosphate O-acyltransferase | Glycerol-3-phosphate + Myristoyl-CoA -> CoA + 1-tetradecanoyl-sn-glycerol 3-phosphate | cytosol | 2.3.1.15 | - | -
rxn08084: 1-tetradecanoyl-sn-glycerol 3-phosphate O-acyltransferase (n-C14:0) | Myristoyl-ACP + 1-tetradecanoyl-sn-glycerol 3-phosphate -> ACP + 1,2-ditetradecanoyl-sn-glycerol 3-phosphate | cytosol | 2.3.1.51 | - | -
rxn08085: 1-tetradec-7-enoyl-sn-glycerol 3-phosphate O-acyltransferase (n-C14:1) | Tetradecenoyl-ACP + 1-tetradec-7-enoyl-sn-glycerol 3-phosphate <-> ACP + 1,2-ditetradec-7-enoyl-sn-glycerol 3-phosphate | cytosol | 2.3.1.51 | - | -
rxn08089: 1-octadec-7-enoyl-sn-glycerol 3-phosphate O-acyltransferase (n-C18:1) | Octadecenoyl-ACP + 1-octadec-11-enoyl-sn-glycerol 3-phosphate <-> ACP + 1,2-dioctadec-11-enoyl-sn-glycerol 3-phosphate | cytosol | 2.3.1.51 | - | -
rxn08548: glycerol-3-phosphate acyltransferase (C14:1) | Glycerol-3-phosphate + Tetradecenoyl-ACP <-> ACP + 1-tetradec-7-enoyl-sn-glycerol 3-phosphate | cytosol | 2.3.1.15 | - | -
rxn08552: glycerol-3-phosphate acyltransferase (C18:1) | Glycerol-3-phosphate + Octadecenoyl-ACP <-> ACP + 1-octadec-11-enoyl-sn-glycerol 3-phosphate | cytosol | 2.3.1.15 | - | -
rxn12757: 3-Hydroxyacyl ACP:CoA Transacylase | CoA + D-3-Hydroxyhexanoyl-[acp] <-> ACP + (R)-Hydroxyhexanoyl-CoA | cytosol | - | - | -
rxn13666: b-ketoacyl synthetase (Iso-C13:0) | 6 NADPH + 9 H+ + 3 Malonyl-acyl-carrierprotein- + Iso-C7:0 ACP <-> 3 H2O + 6 NADP + 3 CO2 + 3 ACP + Iso-C13:0 ACP | cytosol | 2.3.1.41 | - | -
rxn13667: b-ketoacyl synthetase (Iso-C14:0) | 8 NADPH + 12 H+ + 4 Malonyl-acyl-carrierprotein- + Iso-C6:0 ACP <-> 4 H2O + 8 NADP + 4 CO2 + 4 ACP + Iso-C14:0 ACP | cytosol | 2.3.1.41 | - | -
rxn13668: b-ketoacyl synthetase (Iso-C15:0) | 8 NADPH + 12 H+ + 4 Malonyl-acyl-carrierprotein- + Iso-C7:0 ACP <-> 4 H2O + 8 NADP + 4 CO2 + 4 ACP + iso-C15:0 ACP | cytosol | 2.3.1.41 | - | -
rxn13669: b-ketoacyl synthetase (C15:0) | 10 NADPH + 15 H+ + 5 Malonyl-acyl-carrierprotein- + Fatty Acid (n-C5:0 ACP) <-> 5 H2O + 10 NADP + 5 CO2 + 5 ACP + pentadecanoyl-ACP (n-C15:0ACP) | cytosol | 2.3.1.41 | - | -
rxn13671: b-ketoacyl synthetase (Iso-C16:0) | 10 NADPH + 15 H+ + 5 Malonyl-acyl-carrierprotein- + Iso-C6:0 ACP <-> 5 H2O + 10 NADP + 5 CO2 + 5 ACP + Iso-C16:0 ACP | cytosol | 2.3.1.41 | - | -
rxn13672: b-ketoacyl synthetase (Iso-C17:0) | 10 NADPH + 15 H+ + 5 Malonyl-acyl-carrierprotein- + Iso-C7:0 ACP <-> 5 H2O + 10 NADP + 5 CO2 + 5 ACP + Iso-C17:0 ACP | cytosol | 2.3.1.41 | - | -
rxn13673: b-ketoacyl synthetase (C17:0) | 12 NADPH + 18 H+ + 6 Malonyl-acyl-carrierprotein- + Fatty Acid (n-C5:0 ACP) <-> 6 H2O + 12 NADP + 6 CO2 + 6 ACP + heptadecanoyl-ACP (n-C17:0ACP) | cytosol | 2.3.1.41 | - | -
rxn12770: (3R)-3-Hydroxyacyl-CoA:NADP+ oxidoreductase | NADPH + H+ + 3-Oxohexanoyl-CoA <-> NADP + (R)-Hydroxyhexanoyl-CoA | cytosol | 1.1.1.36 | - | -
rxn08802: Lysophospholipase L1 (2-acylglycerophosphotidate, n-C18:1) (periplasm) | H2O + 1-octadec-11-enoyl-sn-glycerol 3-phosphate -> H+ + Glycerol-3-phosphate + octadecenoate | cytosol | 3.1.1.5 | - | -
rxn08547: glycerol-3-phosphate acyltransferase (C14:0) | Glycerol-3-phosphate + Myristoyl-ACP -> ACP + 1-tetradecanoyl-sn-glycerol 3-phosphate | cytosol | 2.3.1.15 | - | -
rxn08797: Lysophospholipase L1 (2-acylglycerophosphotidate, n-C14:0) (periplasm) | H2O + 1-tetradecanoyl-sn-glycerol 3-phosphate -> H+ + Glycerol-3-phosphate + Myristic acid | cytosol | 3.1.1.5 | - | -
rxn08549: glycerol-3-phosphate acyltransferase (C16:0) | Glycerol-3-phosphate + Palmitoyl-ACP -> ACP + 1-hexadecanoyl-sn-glycerol 3-phosphate | cytosol | 2.3.1.15 | - | -
rxn08086: 1-hexadecanoyl-sn-glycerol 3-phosphate O-acyltransferase (n-C16:0) | Palmitoyl-ACP + 1-hexadecanoyl-sn-glycerol 3-phosphate -> ACP + 1,2-dihexadecanoyl-sn-glycerol 3-phosphate | cytosol | 2.3.1.51 | - | -
rxn08799: Lysophospholipase L1 (2-acylglycerophosphotidate, n-C16:0) (periplasm) | H2O + 1-hexadecanoyl-sn-glycerol 3-phosphate -> H+ + Glycerol-3-phosphate + Palmitate | cytosol | 3.1.1.5 | - | -
rxn08550: glycerol-3-phosphate acyltransferase (C16:1) | Glycerol-3-phosphate + Hexadecenoyl-ACP -> ACP + 1-hexadec-9-enoyl-sn-glycerol 3-phosphate | cytosol | 2.3.1.15 | - | -
rxn08087: 1-hexadec-7-enoyl-sn-glycerol 3-phosphate O-acyltransferase (n-C16:1) | Hexadecenoyl-ACP + 1-hexadec-9-enoyl-sn-glycerol 3-phosphate -> ACP + 1,2-dihexadec-9-enoyl-sn-glycerol 3-phosphate | cytosol | 2.3.1.51 | - | -
rxn08800: Lysophospholipase L1 (2-acylglycerophosphotidate, n-C16:1) (periplasm) | H2O + 1-hexadec-9-enoyl-sn-glycerol 3-phosphate -> H+ + Glycerol-3-phosphate + hexadecenoate | cytosol | 3.1.1.5 | - | -
rxn08551: glycerol-3-phosphate acyltransferase (C18:0) | Glycerol-3-phosphate + Octadecanoyl-ACP -> ACP + 1-octadecanoyl-sn-glycerol 3-phosphate | cytosol | 2.3.1.15 | - | -
rxn08088: 1-octadecanoyl-sn-glycerol 3-phosphate O-acyltransferase (n-C18:0) | Octadecanoyl-ACP + 1-octadecanoyl-sn-glycerol 3-phosphate -> ACP + 1,2-dioctadecanoyl-sn-glycerol 3-phosphate | cytosol | 2.3.1.51 | - | -
rxn08801: Lysophospholipase L1 (2-acylglycerophosphotidate, n-C18:0) (periplasm) | H2O + 1-octadecanoyl-sn-glycerol 3-phosphate -> H+ + Glycerol-3-phosphate + ocdca | cytosol | 3.1.1.5 | - | -
rxn10202: palmitoyl-glycerol-3-phosphate O-acyltransferase | Glycerol-3-phosphate + Palmitoyl-CoA -> CoA + 1-hexadecanoyl-sn-glycerol 3-phosphate | cytosol | 2.3.1.15 | - | -
rxn10211: palmitoyl-1-acylglycerol-3-phosphate O-acyltransferase | Palmitoyl-CoA + 1-hexadecanoyl-sn-glycerol 3-phosphate -> CoA + 1,2-dihexadecanoyl-sn-glycerol 3-phosphate | cytosol | 2.3.1.51 | - | -
rxn10212: myristoyl-1-acylglycerol-3-phosphate O-acyltransferase | Myristoyl-CoA + 1-tetradecanoyl-sn-glycerol 3-phosphate -> CoA + 1,2-ditetradecanoyl-sn-glycerol 3-phosphate | cytosol | 2.3.1.51 | - | -
rxn08798: Lysophospholipase L1 (2-acylglycerophosphotidate, n-C14:1) (periplasm) | H2O + 1-tetradec-7-enoyl-sn-glycerol 3-phosphate -> H+ + Glycerol-3-phosphate + tetradecenoate | cytosol | 3.1.1.5 | - | -
rxn08451: fatty-acid-CoA ligase (tetradecenoate transport via vectoral Co-A coupling) | ATP + CoA + H+ + tetradecenoate -> PPi + AMP + Tetradecenoyl-CoA | cytosol | 6.2.1.3 | - | -
rxn08083: 1-tetradecanoyl-sn-glycerol 3-phosphate O-acyltransferase (n-C12:0) | Dodecanoyl-ACP + 1-dodecanoyl-sn-glycerol 3-phosphate -> ACP + 1,2-didodecanoyl-sn-glycerol 3-phosphate | cytosol | 2.3.1.51 | - | -
rxn08796: Lysophospholipase L1 (2-acylglycerophosphotidate, n-C12:0) (periplasm) | H2O + 1-dodecanoyl-sn-glycerol 3-phosphate -> H+ + Glycerol-3-phosphate + ddca | cytosol | 3.1.1.5 | - | -
rxn08449: fatty-acid-CoA ligase (dodecanoate transport via vectoral Co-A coupling) | ATP + CoA + H+ + ddca -> PPi + AMP + Lauroyl-CoA | cytosol | 6.2.1.3 | - | -
rxn00743: Glycerone phosphate phosphohydrolase (alkaline optimum) | H2O + Glycerone-phosphate -> Phosphate + H+ + Glycerone | cytosol | 3.1.3.1 | - | -
rxn00796: Dethiobiotin:sulfur sulfurtransferase | 2 S + Dethiobiotin -> BIOT + H2S | cytosol | 2.8.1.6 | - | -
rxn06726: Biotin:apo-[acetyl-CoA:carbondioxide ligase (ADP-forming)] ligase | ATP + H+ + BIOT + Apo-[acetyl-CoA carboxylase] -> PPi + AMP + Holo-[acetyl-CoA carboxylase] | cytosol | 6.3.4.15 | - | -
rxn00889: sn-Glycero-3-phospho-1-inositol glycerophosphohydrolase | H2O + sn-glycero-3-Phospho-1-inositol -> Glycerol-3-phosphate + L-Inositol | cytosol | 3.1.4.44, 3.1.4.46 | - | -
rxn00909: 5-Methyltetrahyfrofolate:(acceptor) oxidoreductase | 5-10-Methylenetetrahydrofolate + FADH2 <-> FAD + 5-Methyltetrahydrofolate | cytosol | 1.5.1.20, 1.7.99.5 | - | -
rxn00925: Phenol sulfate sulfohydrolase | H2O + Arylsulfate -> Sulfate + H+ + Phenol | cytosol | 3.1.6.1 | - | -
rxn00955: S-(5-deoxy-D-ribos-5-yl)-L-homocysteine homocysteine-lyase | H2O + S-Ribosylhomocysteine -> D-Ribose + Homocysteine | cytosol | 4.4.1.21 | - | -
rxn01683: N-D-ribosylpurine ribohydrolase | H2O + Nebularine <-> D-Ribose + Purine | cytosol | 3.2.2.1 | - | -
rxn00973: citrate hydro-lyase | Citrate <-> Isocitrate | cytosol | 4.2.1.3 | - | -
rxn01228: Lactose 6-phosphate galactohydrolase | H2O + Lactose-6-phosphate -> Phosphate + H+ + LACT | cytosol | 3.2.1.23 | - | -
rxn00816: Lactose galactohydrolase | H2O + LACT -> D-Glucose + Galactose | cytosol | 3.2.1.108, 3.2.1.23 | - | -
rxn08582: aldose-1-epimerase | beta D-Galactose <-> Galactose | cytosol | 5.1.3.3 | - | -
rxn01237: butanoate:NAD+ delta2-oxidoreductase | NADH + H+ + 2-Butenoate -> NAD + Butyrate | cytosol | 1.3.1.31 | - | -
rxn13713: 4-hydroxybutyrate CoA transferase | Butyryl-CoA + 4-Hydroxybutanoate <-> Butyrate + 4-Hydroxybutyryl-CoA | cytosol | - | - | -
rxn01241: Dihydrolipoamide:NAD+ oxidoreductase | NAD + Dihydrolipoamide <-> NADH + H+ + Lipoamide | cytosol | 1.8.1.4 | - | -
rxn01480: 3-Hydroxy-2-methylpropanoate:NAD+ oxidoreductase | NADH + H+ + 3-Oxo-2-methylpropanoate -> NAD + 3-Hydroxyisobutyrate | cytosol | 1.1.1.31, 1.1.1.35 | - | -
rxn01562: Pyrimidine-5'-nucleotide phosphoribo(deoxyribo)hydrolase | H2O + Pyrimidine 5'-nucleotide -> 3 H+ + ribose-5-phosphate + Pyrimidine | cytosol | 3.2.2.10 | - | -
rxn01563: N-D-Ribosylpyrimidine ribohydrolase | H2O + N-D-Ribosylpyrimidine -> H+ + D-Ribose + Pyrimidine | cytosol | 3.2.2.8 | - | -
rxn01666: NTP phosphohydrolase | H2O + NTP -> Phosphate + H+ + NDP | cytosol | 3.6.1.15 | - | -
rxn01741: Shikimate:NADP+ 5-oxidoreductase | NADPH + H+ + 5-Dehydroshikimate -> NADP + Shikimate | cytosol | 1.1.1.25 | - | -
rxn01982: 2-Acyl-sn-glycero-3-phosphocholine acylhydrolase | H2O + 3-Lysolecithin -> Carboxylic acid + H+ + Glycerophosphocholine | cytosol | 3.1.1.5 | - | -
rxn02046: D-O-Phosphoserine phosphohydrolase | H2O + D-O-Phosphoserine -> Phosphate + H+ + D-Serine | cytosol | 3.1.3.3 | - | -
rxn02106: 2-Propyn-1-al:NAD+ oxidoreductase | H2O + NAD + 2-Propyn-1-al -> NADH + 2 H+ + Propynoate | cytosol | 1.2.1.3 | - | -
rxn02138: dTDPglucose 4-epimerase | dTDPglucose <-> dTDP-galactose | cytosol | 5.1.3.2 | - | -
rxn02187: 2-Acetolactate methylmutase | 2-Oxo-3-hydroxyisovalerate -> ALCTT | cytosol | 5.4.99.3, 1.1.1.86 | - | -
rxn02195: 3'-Ribonucleotide phosphohydrolase | H2O + 3'-Ribonucleotide -> Phosphate + H+ + Ribonucleoside | cytosol | 3.1.3.6 | - | -
rxn02454: Nucleoside-2',3'-cyclic-phosphate 3'-nucleotidohydrolase | H2O + 2',3'-Cyclic nucleotide -> Nucleoside 3'-phosphate | cytosol | 3.1.4.16 | - | -
rxn02581: Galactosylglycerol galactohydrolase | H2O + Galactosylglycerol -> Glycerol + Galactose | cytosol | 3.2.1.23 | - | -
rxn02632: (S,S)-Butane-2,3-diol:NAD+ oxidoreductase | NAD + (S,S)-2,3-Butanediol <-> NADH + H+ + (S)-Acetoin | cytosol | 1.1.1.76 | - | -
rxn02776: S-Adenosyl-L-methionine:uroporphyrin-III C-methyltransferase | 2 S-Adenosyl-L-methionine + 2 H+ + Uroporphyrin III <-> 2 S-Adenosyl-homocysteine + Sirohydrochlorin | cytosol | 2.1.1.107 | - | -
rxn04046: S-adenosyl-L-methionine:cobalt-factor-II C20-methyltransferase | S-Adenosyl-L-methionine + Cobalt-precorrin 2 <-> S-Adenosyl-homocysteine + H+ + Cobalt-precorrin 3 | cytosol | 2.1.1.151 | - | -
rxn09557: uroporphyrinogen methyltransferase | 2 S-Adenosyl-L-methionine + UroporphyrinogenIII <-> 2 S-Adenosyl-homocysteine + 4 H+ + Sirohydrochlorin | cytosol | 2.1.1.107 | - | -
rxn12221: sirohydrochlorin ferrochelatase | Fe2+ + Sirohydrochlorin <-> 2 H+ + Siroheme | cytosol | - | - | -
rxn02822: Digalactosylceramide galactohydrolase | H2O + Digalactosylceramide -> Galactose + Cerebroside | cytosol | 3.2.1.22 | - | -
rxn02898: O-Succinylbenzoyl-CoA 1,4-dihydroxy-2-naphthoate-lyase | Succinylbenzoyl-CoA -> CoA + 1-4-Dihydroxy-2-naphthoate | cytosol | 4.1.3.36 | - | -
rxn02922: Trihexosylceramide N-acetylhexosaminohydrolase | H2O + Globoside -> N-Acetyl-D-chondrosamine + Trihexosylceramide | cytosol | 3.2.1.52 | - | -
rxn02936: 3-Phospho-D-erythronate hydro-lyase | 3-Phospho-D-erythronate <-> H2O + Phosphoenol-4-deoxy-3-tetrulosonate | cytosol | 4.2.1.11 | - | -
rxn02990: (S)-4-Amino-5-oxopentanoate:NADP+ 5-oxidoreductase | NADP + Phosphate + L-Glutamate1-semialdehyde <-> NADPH + L-Glutamyl 1-phosphate | cytosol | 1.2.1.41 | - | -
rxn03008: Androstan-3alpha,17beta-diol:NAD+ oxidoreductase | NADH + H+ + Androstanolone -> NAD + Androstan-3alpha,17beta-diol | cytosol | 1.1.1.53 | - | -
rxn03036: Glycoprotein-N-acetyl-D-glucosaminyl-phospho-D-mannose | H2O + Glycoprotein N-acetyl-D-glucosaminyl-phospho-D-mannose -> N-Acetyl-D-glucosamine + Glycoprotein phospho-D-mannose | cytosol | 3.1.4.45 | - | -
rxn13990: ATP:N-acetyl-D-glucosamine 1-phosphotransferase | ATP + N-Acetyl-D-glucosamine <-> ADP + N-Acetyl-D-glucosamine1-phosphate | cytosol | 2.7.1.162 | - | -
rxn08038: N-acetyl-D-glucosamine 1-phosphatase (periplasm) | H2O + N-Acetyl-D-glucosamine1-phosphate -> Phosphate + H+ + N-Acetyl-D-glucosamine | cytosol | 3.1.3.10 | - | -
rxn03102: 1-(1-Alkenyl)-sn-glycero-3-phosphocholine acylhydrolase | H2O + 1-Alkenylglycerophosphocholine -> H+ + Glycerophosphocholine + Alkenate | cytosol | 3.1.1.5 | - | -
rxn03264: ATP:L-methione S-adenosyltransferase | H2O + ATP + Selenomethionine <-> Phosphate + PPi + Se-Adenosylselenomethionine | cytosol | 2.5.1.6 | - | -
rxn03269: dTDP-6-deoxy-L-mannose:NADP+ 4-oxidoreductase | NADPH + H+ + GDP-4-oxo-L-rhamnose -> NADP + GDP-L-rhamnose | cytosol | 1.1.1.133 | - | -
rxn03282 | NAD + 5beta-Cholestane-3alpha,7alpha,26-triol <-> NADH + H+ + 3alpha,7alpha-Dihydroxy-5beta-cholestan-26-al | cytosol | 1.1.1.1 | - | -
rxn03106: 3alpha,7alpha-Dihydroxy-5beta-cholestan-26-al:NAD+ oxidoreductase | H2O + NAD + 3alpha,7alpha-Dihydroxy-5beta-cholestan-26-al -> NADH + 2 H+ + 3alpha,7alpha-Dihydroxy-5beta-cholestanate | cytosol | 1.2.1.3 | - | -
rxn03409: Undecaprenyl-diphospho-N-acetylmuramoyl-(N-acetylglucosamine)- | ATP + NH3 + Undecaprenyl-diphospho-N-acetylmuramoyl--N-acetylglucosamine-L-ala-D-glu-meso-2-6-diaminopimeloyl-D-ala-D-ala -> ADP + Phosphate + H+ + Undecaprenyl-diphospho-N-acetylmuramoyl-(N-acetylglucosamine)-L-alanyl-D-glutaminyl-meso-2,6-diaminopimeloyl-D-alanyl-D-alanine | cytosol | 6.3.1.2 | - | -
rxn03462: Gal-beta1->3GalNAc-beta1->4Gal-beta1->4Glc-beta1->1'Cer | H2O + GA1 -> Galactose + GA2 | cytosol | 3.2.1.23 | - | -
rxn02495: beta-D-Galactosyl-1,4-beta-D-glucosylceramide | H2O + GA2 -> N-Acetyl-D-chondrosamine + LacCer | cytosol | 3.2.1.52 | - | -
rxn03524: Mercaptoethanol:cyanide sulfurtransferase | HCN + Thioglycol <-> H+ + Ethanol + Thiocyanate | cytosol | 2.8.1.2 | - | -
rxn03548 | trans-3-Chloro-2-propene-1-ol -> 2 H+ + 3-Chloroallyl aldehyde | cytosol | 1.1.1.1 | - | -
rxn03553: ADPglucose:sn-glycerol-3-phosphate 2-beta-D-glucosyltransferase | H2O + 3-Chloroallyl aldehyde -> 3 H+ + cis-3-Chloroacrylic acid | cytosol | 1.2.1.3 | - | -
rxn03549 | cis-3-Chloro-2-propene-1-ol -> 2 H+ + 3-Chloroallyl aldehyde | cytosol | 1.1.1.1 | - | -
rxn04943: L-iditol:NAD+ 2-oxidoreductase | NADH + H+ + L-Sorbose -> NAD + L-Iditol | cytosol | 1.1.1.14 | - | -
rxn05030: di-trans,poly-cis-decaprenyl-diphosphate:isopentenyl-diphosphate | Isopentenyldiphosphate + all trans Decaprenyl diphosphate -> PPi + Bactoprenyl diphosphate | cytosol | 2.5.1.31 | - | -
rxn08958: murein polymerizing transglycosylase 2 (three linked units) | Undecaprenyl-diphospho-N-acetylmuramoyl--N-acetylglucosamine-L-ala-D-glu-meso-2-6-diaminopimeloyl-D-ala-D-ala + two linked disacharide pentapeptide murein units (uncrosslinked, middle of chain) <-> Bactoprenyl diphosphate + three linked disacharide pentapeptide murein units (uncrosslinked, middle of chain) | cytosol | - | - | -
rxn08889: murein crosslinking transpeptidase 1A:(A2pm->D-ala) (periplasm) | three linked disacharide pentapeptide murein units (uncrosslinked, middle of chain) <-> 2 D-Alanine + three disacharide linked murein units (pentapeptide crosslinked tetrapeptide (A2pm->D-ala) tetrapeptide corsslinked tetrapeptide (A2pm->D-ala)) (middle of chain) | cytosol | - | - | -
rxn08890: murein D,D-carboxypeptidase (murein5px4p) (periplasm) | H2O + two disacharide linked murein units, pentapeptide crosslinked tetrapeptide (A2pm->D-ala) (middle of chain) <-> D-Alanine + two disacharide linked murein units, tetrapeptide corsslinked tetrapeptide (A2pm->D-ala) (middle of chain) | cytosol | 3.4.16.4 | - | -
rxn08891: murein D,D-carboxypeptidase (murein5px4px4p) (periplasm) | H2O + three disacharide linked murein units (pentapeptide crosslinked tetrapeptide (A2pm->D-ala) tetrapeptide corsslinked tetrapeptide (A2pm->D-ala)) (middle of chain) <-> D-Alanine + three disacharide linked murein units (tetrapeptide crosslinked tetrapeptide (A2pm->D-ala) & tetrapeptide corsslinked tetrapeptide (A2pm->D-ala)) (middle of chain) | cytosol | 3.4.16.4 | - | -
rxn08892: murein D,D-carboxypeptidase (murein5p5p) (periplasm) | H2O + two linked disacharide pentapeptide murein units (uncrosslinked, middle of chain) <-> D-Alanine + two linked disacharide pentapeptide and tetrapeptide murein units (uncrosslinked, middle of chain) | cytosol | 3.4.16.4 | - | -
rxn08893: murein D,D-carboxypeptidase (murein5p4p) (periplasm) | H2O + two linked disacharide pentapeptide and tetrapeptide murein units (uncrosslinked, middle of chain) <-> D-Alanine + two linked disacharide tetrapeptide murein units (uncrosslinked, middle of chain) | cytosol | 3.4.16.4 | - | -
rxn08894: murein D,D-carboxypeptidase (murein5p3p) (periplasm) | H2O + two linked disacharide pentapeptide and tripeptide murein units (uncrosslinked, middle of chain) <-> D-Alanine + two linked disacharide tetrapeptide and tripeptide murein units (uncrosslinked, middle of chain) | cytosol | 3.4.16.4 | - | -
rxn08927: murein L,D-carboxypeptidase (murein4p4p) (periplasm) | H2O + two linked disacharide tetrapeptide murein units (uncrosslinked, middle of chain) <-> D-Alanine + two linked disacharide tetrapeptide and tripeptide murein units (uncrosslinked, middle of chain) | cytosol | 3.4.17.13 | - | -
rxn08929: murein L,D-carboxypeptidase (murein4p3p) (periplasm) | H2O + two linked disacharide tetrapeptide and tripeptide murein units (uncrosslinked, middle of chain) <-> D-Alanine + two linked disacharide tripeptide murein units (uncrosslinked, middle of chain) | cytosol | 3.4.17.13 | - | -
rxn08897: murein D,D-endopeptidase (murein5px4p) (periplasm) | H2O + two disacharide linked murein units, pentapeptide crosslinked tetrapeptide (A2pm->D-ala) (middle of chain) <-> two linked disacharide pentapeptide and tetrapeptide murein units (uncrosslinked, middle of chain) | cytosol | - | - | -
rxn05050: 5'-ribonucleotide phosphohydrolase | H2O + 5'-Ribonucleotide -> Phosphate + H+ + Ribonucleoside | cytosol | 3.1.3.5 | - | -
rxn05759: Reduced ferredoxin:H+ oxidoreductase | 2 Oxidizedferredoxin + H2 -> 2 H+ + 2 Reducedferredoxin | cytosol | 1.12.7.2 | - | -
rxn05853: Aldehyde:NAD+ oxidoreductase | H2O + NAD + RCHO -> NADH + Carboxylic acid + 2 H+ | cytosol | 1.2.1.3 | - | -
rxn05872: Secondary_alcohol:NAD+ oxidoreductase | NADH + H+ + Ketone -> NAD + Secondary alcohol | cytosol | 1.1.1.1 | - | -
rxn05874: Orthophosphoric-monoester phosphohydrolase (alkaline optimum) | H2O + Phosphate monoester -> Phosphate + Alcohol + H+ | cytosol | 3.1.3.1, 3.1.3.2 | - | -
rxn05927: Dethiobiotin:sulfur sulfurtransferase | 2 S-Adenosyl-L-methionine + S + Dethiobiotin -> 2 L-Methionine + BIOT + 2 5'-Deoxyadenosine | cytosol | 2.8.1.6 | - | -
rxn06768: Formate acetyltransferase-glycine | S-Adenosyl-L-methionine + Dihydroflavodoxin + [Formate C-acetyltransferase]-glycine <-> L-Methionine + 5'-Deoxyadenosine + Flavodoxin semiquinone + [Formate C-acetyltransferase]-glycin-2-yl radical | cytosol | 1.97.1.4 | - | -
rxn07437: L-methionine:thioredoxin-disulfide S-oxidoreductase | H2O + L-Methionine + trdox <-> trdrd + L-Methionine (S)-S-oxide | cytosol | 1.8.4.11, 1.8.4.13 | - | -
rxn05733: cysteine synthase (Thiosulfate) | H2S2O3 + O-Acetyl-L-serine + trdrd -> Acetate + Sulfite + L-Cysteine + trdox | cytosol | 4.2.99.8, 2.5.1.47, 2.5.1.49 | - | -
rxn09631: thiazole phosphate synthesis (xylulose 5-phosphate), yeast-specific | Glycine + H+ + L-Cysteine + D-Xylulose5-phosphate + O-Acetyl-L-homoserine -> 3 H2O + CO2 + NH3 + Pyruvate + Acetate + GABA + 4-Methyl-5--2-phosphoethyl-thiazole | cytosol | - | - | -
rxn06595: peptide-L-methionine:thioredoxin-disulfide S-oxidoreductase | H2O + trdox + Peptide-L-methionine <-> trdrd + Peptide-L-methionine (S)-S-oxide | cytosol | 1.8.4.11 | - | -
rxn06641: 2'-Deoxyribonucleoside diphosphate:oxidized-thioredoxin | trdrd + Ribonucleoside diphosphate -> H2O + 2'-Deoxyribonucleoside diphosphate + trdox | cytosol | 1.17.4.1 | - | -
rxn07438: peptide-methionine:thioredoxin-disulfide S-oxidoreductase | H2O + trdox + Peptide-L-methionine <-> trdrd + Peptide-L-methionine (R)-S-oxide | cytosol | 1.8.4.12 | - | -
rxn06648: 2'-Deoxyribonucleoside triphosphate:oxydized-thioredoxin | Ribonucleoside triphosphate + trdrd -> H2O + 2'-Deoxyribonucleoside triphosphate + trdox | cytosol | 1.17.4.2 | - | -
rxn05934: L-Histidinal:NAD+ oxidoreductase | 2 NADH + H+ + L-Histidine -> H2O + 2 NAD + L-Histidinal | cytosol | 1.1.1.23 | - | -
rxn05962: 2-Lysophosphatidylcholine acylhydrolase | 2 H2O + Lecithin -> 2 Carboxylic acid + 2 H+ + Glycerophosphocholine | cytosol | 3.1.1.5 | - | -
rxn05979: (S)-2-Hydroxy-acid:oxygen 2-oxidoreductase | O2 + (S)-2-Hydroxyacid -> H2O2 + 2-Oxo acid | cytosol | 1.1.3.15 | - | -
rxn05778 | NADH + NH3 + 2-Oxo acid -> H2O + NAD + alpha-Amino acid | cytosol | 1.4.1.1, 1.4.1.2, 1.4.1.3, 1.4.1.4, 1.4.1.5, 1.4.1.7, 1.4.1.8, 1.4.1.9, 1.4.1.10, 1.4.1.12, 1.4.1.15, 1.4.1.19, 1.4.1.20 | - | -
rxn05779 | NADPH + NH3 + 2-Oxo acid -> H2O + NADP + alpha-Amino acid | cytosol | 1.4.1.1, 1.4.1.2, 1.4.1.3, 1.4.1.4, 1.4.1.5, 1.4.1.7, 1.4.1.8, 1.4.1.9, 1.4.1.10, 1.4.1.12, 1.4.1.15, 1.4.1.19, 1.4.1.20 | - | -
rxn05994: acyl-[acyl-carrier-protein]:NAD+ oxidoreductase | NADH + H+ + trans-2,3-Dehydroacyl-[acyl-carrier protein] -> NAD + Acyl-[acyl-carrier protein] | cytosol | 1.3.1.9 | - | -
rxn06108: NADH:ubiquinone oxidoreductase | NADH + H+ + Q -> NAD + QH2 | cytosol | 1.6.5.3 | - | -
rxn06182: Protein-tyrosine-phosphate phosphohydrolase | H2O + Protein tyrosine phosphate -> Phosphate + H+ + Protein tyrosine | cytosol | 3.1.3.48 | - | -
rxn06285 | S-Adenosyl-L-methionine + DNA adenine -> S-Adenosyl-homocysteine + H+ + DNA 6-methylaminopurine | cytosol | 2.1.1.72 | - | -
rxn06298: tRNA-uridine uracilmutase | tRNA uridine -> tRNA pseudouridine | cytosol | 5.4.99.12 | - | -
rxn06328: alpha-L-fucoside fucohydrolase | H2O + alpha-L-Fucoside -> Alcohol + L-Fucose | cytosol | 3.2.1.51 | - | -
rxn06381: ADP-D-ribosyl-[dinitrogen reductase] ADPribosylhydrolase | H2O + ADP-D-ribosyl-[dinitrogen reductase] <-> ADP-D-ribose + [Dinitrogen reductase] | cytosol | 3.2.2.24 | - | -
rxn06390: ATP:[L-glutamate:ammonia ligase (ADP-forming)] adenylyltransferase | ATP + [L-Glutamate:ammonia ligase (ADP-forming)] -> PPi + Adenylyl-[L-glutamate:ammonia ligase (ADP-forming)] | cytosol | 2.7.7.42 | - | -
rxn06485: tRNA-guanine:queuine tRNA-ribosyltransferase | Base Q + tRNA guanine -> H+ + Guanine + tRNA queuine | cytosol | 2.4.2.29 | - | -
rxn06522: Monocarboxylic acid amide amidohydrolase | H2O + Monocarboxylic acid amide -> NH3 + Carboxylic acid | cytosol | 3.5.1.4 | - | -
rxn06525: NADH:protein-disulfide oxidoreductase | NAD + Protein dithiol -> NADH + H+ + Protein disulfide | cytosol | 1.8.1.8 | - | -
rxn06526: NADPH:protein-disulfide oxidoreductase | NADP + Protein dithiol <-> NADPH + H+ + Protein disulfide | cytosol | 1.8.1.8 | - | -
rxn06565: UDPglucose:poly(glycerol-phosphate) alpha-D-glucosyltransferase | UDP-glucose + (Glycerophosphate)n <-> UDP + alpha-D-Glucosylpoly(glycerol phosphate) | cytosol | 2.4.1.52 | - | -
rxn06584: S-(2-Hydroxyacyl)glutathione hydrolase | H2O + S-(2-Hydroxyacyl)glutathione -> GSH + 2-Hydroxy carboxylate | cytosol | 3.1.2.6 | - | -
rxn06608: (5-Glutamyl)-peptide:amino-acid 5-glutamyltransferase | H+ + Amino acid + (5-L-Glutamyl)-peptide <-> Peptide + 5-L-Glutamyl amino acid | cytosol | 2.3.2.2 | - | -
rxn06817: (5-Glutamyl)-peptide:amino-acid 5-glutamyltransferase | H+ + Se-Methylselenocysteine + (5-L-Glutamyl)-peptide <-> 5-L-Glutamyl-Se-methylselenocysteine + Peptide | cytosol | 2.3.2.2 | - | -
rxn06701: Digalactosyl-diacylglycerol galactohydrolase | H2O + DGDG -> Galactose + MGDG | cytosol | 3.2.1.22 | - | -
rxn06709: UDP-N-acetyl-D-glucosamine:N-acetyl-D-glucosaminyl diphosphodolichol | UDP-N-acetylglucosamine + N-Acetyl-D-glucosaminyldiphosphodolichol <-> UDP + Chitobiosyldiphosphodolichol | cytosol | 2.4.1.141 | - | -
rxn06751: D-Galactosyl-N-acetyl-D-galactosaminyl-(N-acetylneuraminyl)-D- | H2O + GM1 -> Galactose + GM2 | cytosol | 3.2.1.23 | - | -
rxn06889 | cis-3-Chloro-2-propene-1-ol -> 2 H+ + cis-3-Chloroallyl aldehyde | cytosol | 1.1.1.1 | - | -
rxn06947: Formyl-L-methionyl peptide amidohydrolase | H2O + Formyl-L-methionyl peptide <-> Formate + H+ + Methionyl peptide | cytosol | 3.5.1.88 | - | -
rxn06958: rubredoxin:superoxide oxidoreductase | 2 H+ + O2- + Reduced rubredoxin <-> H2O2 + Oxidized rubredoxin | cytosol | 1.15.1.2 | - | -
rxn07056 | H2O + Amide -> NH3 + Carboxylic acid | cytosol | 3.5.1.1, 3.5.1.2, 3.5.1.3, 3.5.1.4, 3.5.1.5, 3.5.1.6, 3.5.1.12, 3.5.1.19, 3.5.1.20, 3.5.1.29, 3.5.1.30, 3.5.1.35, 3.5.1.38, 3.5.1.42, 3.5.1.43, 3.5.1.44 | - | -
rxn07246: n-alkanal:NAD+ 2-oxidoreductase | NAD + n-Alkanal <-> NADH + H+ + Alk-2-enal | cytosol | 1.3.1.74 | - | -
rxn07247: n-alkanal:NADP+ 2-oxidoreductase | NADP + n-Alkanal <-> NADPH + H+ + Alk-2-enal | cytosol | 1.3.1.74 | - | -
rxn07251: NADH:quinone oxidoreductase | NADH + H+ + Chinone -> NAD + Quinol | cytosol | 1.6.5.2 | - | -
rxn07846 | 2 GTP <-> 2 PPi + cdiGMP | cytosol | 4.6.1.- | - | -
rxn07994: 3-oxoacyl-[acyl-carrier-protein] reductase (n-C4:0) | NADPH + H+ + Acetoacetyl-ACP -> NADP + (R)-3-Hydroxyacyl-[acyl-carrier protein] | cytosol | 1.1.1.100 | - | -
rxn07997: 3-oxoacyl-[acyl-carrier-protein] synthase (n-C12:1) | H+ + Malonyl-acyl-carrierprotein- + cis-dec-3-enoyl-[acyl-carrier protein] -> CO2 + ACP + 3-oxo-cis-dodec-5-enoyl-[acyl-carrier protein] | cytosol | 2.3.1.41 | - | -
rxn07987: 3-oxoacyl-[acyl-carrier-protein] reductase (n-C12:1) | NADPH + H+ + 3-oxo-cis-dodec-5-enoyl-[acyl-carrier protein] -> NADP + (R)-3-hydroxy-cis-dodec-5-enoyl-[acyl-carrier protein] | cytosol | 1.1.1.100 | - | -
rxn08001: 3-oxoacyl-[acyl-carrier-protein] synthase (n-C18:0) | H+ + Malonyl-acyl-carrierprotein- + Palmitoyl-ACP -> CO2 + ACP + 3-Oxooctadecanoyl-[acyl-carrier protein] | cytosol | 2.3.1.41 | - | -
rxn07992: 3-oxoacyl-[acyl-carrier-protein] reductase (n-C18:0) | NADPH + H+ + 3-Oxooctadecanoyl-[acyl-carrier protein] -> NADP + R-3-Hydroxyoctadecanoyl-acyl-carrierprotein- | cytosol | 1.1.1.100 | - | -